One subsystem of Yersinia pestis Pestoides F (ModelSEED/ProjectNotebooks), a genome-scale metabolic model of Yersinia pestis Pestoides F: 13 reactions and 14 genes.
The model file names no subsystems; reactions are grouped by the subsystem or pathway that their identifiers have in BiGG, VMH, KEGG or MetaCyc, so a group may be only a fragment of its pathway.

reaction | equation | compartment | EC | gene rule | PMID
L-Malate glyoxylate-lyase (CoA-acetylating) | Glyoxalate + H2O + Acetyl-CoA → H+ + L-Malate + CoA | cytosol | 2.3.3.9, 4.1.3.2 | peg_351 | -
(S)-Malate:NADP+ oxidoreductase(oxaloacetate-decarboxylating) | NAD + L-Malate → CO2 + NADH + Pyruvate | cytosol | 1.1.1.38, 1.1.1.39 | peg_1538 | -
(R)-Lactate:NAD+ oxidoreductase | NAD + D-Lactate ⇌ H+ + NADH + Pyruvate | cytosol | 1.1.1.28 | peg_953 | -
Acetyl-CoA:formate C-acetyltransferase | Formate + Acetyl-CoA ⇌ Pyruvate + CoA | cytosol | 2.3.1.54 | peg_2324 | -
(R)-Lactate:ferricytochrome-c 2-oxidoreductase | 2 Cytochrome c3+ + D-Lactate ⇌ 2 H+ + 2 Cytochrome c2+ + Pyruvate | cytosol | 1.1.2.4 | peg_2521 | -
(S)-Lactate:ferricytochrome-c 2-oxidoreductase | 2 Cytochrome c3+ + L-Lactate ⇌ 2 H+ + 2 Cytochrome c2+ + Pyruvate | cytosol | 1.1.2.3 | peg_1485 | -
ATP:pyruvate,water phosphotransferase | H2O + Pyruvate + ATP → Phosphoenolpyruvate + Phosphate + AMP + H+ | cytosol | 2.7.9.2 | peg_883 | -
Orthophosphate:oxaloacetate carboxyl-lyase (phosphorylating) | Oxaloacetate + Phosphate + 2 H+ ⇌ Phosphoenolpyruvate + H2O + CO2 | cytosol | 4.1.1.31 | peg_3472 | -
(S)-Malate:NADP+ oxidoreductase(oxaloacetate-decarboxylating) | L-Malate + NADP → NADPH + CO2 + Pyruvate | cytosol | 1.1.1.40 | peg_2167 | -
(R)-S-Lactoylglutathione methylglyoxal-lyase (isomerizing) | (R)-S-Lactoylglutathione ⇌ 2-Oxopropanal + GSH | cytosol | 4.4.1.5 | peg_906 or peg_1715 | -
S-(2-Hydroxyacyl)glutathione hydrolase | (R)-S-Lactoylglutathione + H2O → H+ + D-Lactate + GSH | cytosol | 3.1.2.6 | peg_1696 | -
(S)-lactaldehyde:NAD+ oxidoreductase | L-Lactaldehyde + H2O + NAD ⇌ 2 H+ + L-Lactate + NADH | cytosol | 1.2.1.-, 1.2.1.21, 1.2.1.22 | peg_3573 | -
Acetyl phosphate phosphohydrolase | H2O + Acetylphosphate → Acetate + Phosphate + 2 H+ | cytosol | 3.6.1.7 | peg_1596 | -

Genes: peg_351, peg_953, peg_906, peg_1715, peg_2324, peg_1538, peg_2521, peg_1485, peg_883, peg_2167, peg_1696, peg_3573, peg_1596, peg_3472

Subsystem: Pyruvate metabolism